De Novo Triacylglycerol Biosynthesis TG(18:0/18:3(6Z,9Z,12Z)/18:3(6Z,9Z,12Z)) (SMP0018613, PW019488)

Organism: Homo sapiens
Category: Metabolic

Summary
A triglyceride (TG, triacylglycerol, TAG, or triacylglyceride) is an ester derived from glycerol and three fatty acids. Triglycerides are the main constituents of body fat in humans and other animals, as well as vegetable fat. They are also present in the blood to enable the bidirectional transference of adipose fat and blood glucose from the liver, and are a major component of human skin oils. (Wikipedia) De novo biosynthesis of triglycerides is also known as the phosphatidic acid pathway, and it is mainly associated with the liver and adipose tissue. All membrane-localized enzymes are coloured dark green in the image. First, dihydroxyacetone phosphate (or glycerone phosphate) from glycolysis is used by the cytosolic enzyme glycerol-3-phosphate dehydrogenase [NAD(+)] to synthesize sn-glycerol 3-phosphate. Second, the mitochondrial outer membrane enzyme glycerol-3-phosphate acyltransferase esterifies an acyl-group to the sn-1 position of sn-glycerol 3-phosphate to form 1-acyl-sn-glycerol 3-phosphate (lysophosphatidic acid or LPA). The next three steps are localized to the endoplasmic reticulum membrane. The enzyme 1-acyl-sn-glycerol-3-phosphate acyltransferase converts LPA into phosphatidic acid (1,2-diacyl-sn-glycerol 3-phosphate) by esterifying an acyl-group to the sn-2 position of the glycerol backbone. Next, magnesium-dependent phosphatidate phosphatase catalyzes the conversion of phosphatidic acid into diacylglycerol. Last, the enzyme diacylglycerol O-acyltransferase synthesizes triacylglycerol from diacylglycerol and a fatty acyl-CoA.

Reactions and transport
1. NADH + Dihydroxyacetone phosphate + Hydrogen Ion => NAD + Glycerol 3-phosphate; catalysed by Glycerol-3-phosphate dehydrogenase [NAD(+)], cytoplasmic (GPD1)
2. Stearoyl-CoA + Glycerol 3-phosphate => Coenzyme A + LPA(18:0/0:0); catalysed by Glycerol-3-phosphate acyltransferase 1, mitochondrial (GPAM)
3. LPA(18:0/0:0) + gamma-Linolenoyl-CoA => Coenzyme A + PA(18:0/18:3(6Z,9Z,12Z)); catalysed by 1-acyl-sn-glycerol-3-phosphate acyltransferase alpha (AGPAT1)
4. PA(18:0/18:3(6Z,9Z,12Z)) + Water => DG(18:0/18:3(6Z,9Z,12Z)/0:0) + Phosphate; catalysed by Phosphatidate phosphatase LPIN1 (LPIN1)
5. DG(18:0/18:3(6Z,9Z,12Z)/0:0) + gamma-Linolenoyl-CoA => Coenzyme A + TG(18:0/18:3(6Z,9Z,12Z)/18:3(6Z,9Z,12Z)); catalysed by Diacylglycerol O-acyltransferase 1 (DGAT1)

Linked pathways
Glycolysis via Dihydroxyacetone phosphate

Proteins
Glycerol-3-phosphate acyltransferase 1, mitochondrial (GPAM, Q9HCL2); Glycerol-3-phosphate dehydrogenase [NAD(+)], cytoplasmic (GPD1, P21695); 1-acyl-sn-glycerol-3-phosphate acyltransferase alpha (AGPAT1, Q99943); Diacylglycerol O-acyltransferase 1 (DGAT1, O75907); Phosphatidate phosphatase LPIN1 (LPIN1, Q14693)

Metabolites
Coenzyme A; DG(18:0/18:3(6Z,9Z,12Z)/0:0); Dihydroxyacetone phosphate; Glycerol 3-phosphate; Hydrogen Ion; LPA(18:0/0:0); NAD; NADH; PA(18:0/18:3(6Z,9Z,12Z)); Phosphate; Stearoyl-CoA; TG(18:0/18:3(6Z,9Z,12Z)/18:3(6Z,9Z,12Z)); Water; gamma-Linolenoyl-CoA

References
PMID 18238778, PMID 21873652, PMID 16214399, PMID 8944226, PMID 24549054, PMID 7772607, PMID 14702039, PMID 17974005